coefficient_update (AzizBenA/iABA974_SoF1_GEM): Tyrosine, Tryptophan, and Phenylalanine Metabolism
Organism: an organism or community that the file does not name
23 reactions and 28 genes.
The model file names no subsystems; reactions are grouped by the subsystem or pathway that their identifiers have in BiGG, VMH, KEGG or MetaCyc, so a group may be only a fragment of its pathway.

1. Amidase (AMID2), EC 3.5.1.11, 3.5.1.4
   H2O + 2 Phenylacetamide → Ammonium + Phenylacetic acid  (cytosol)
   Genes: AAFOLC_08440 or AAFOLC_11030

2. 3-deoxy-D-arabino-heptulosonate 7-phosphate synthetase (DDPA), EC 2.5.1.54
   D-Erythrose 4-phosphate + H2O + Phosphoenolpyruvate → 2-Dehydro-3-deoxy-D-arabino-heptonate 7-phosphate + Phosphate  (cytosol)
   Genes: AAFOLC_09835

3. 3-dehydroquinate synthase (DHQS), EC 4.2.3.4
   2-Dehydro-3-deoxy-D-arabino-heptonate 7-phosphate → 3-Dehydroquinate + Phosphate  (cytosol)
   Genes: AAFOLC_06065

4. 3-dehydroquinate dehydratase, irreversible (DHQTi), EC 4.2.1.10
   3-Dehydroquinate → 3-Dehydroshikimate + H2O  (cytosol)
   Genes: AAFOLC_03500 or AAFOLC_08435

5. Shikimate dehydrogenase (SHK3Dr), EC 1.1.1.25, 1.1.1.282
   3-Dehydroshikimate + H+ + Nicotinamide adenine dinucleotide phosphate - reduced ⇌ Nicotinamide adenine dinucleotide phosphate + Shikimate  (cytosol)
   Genes: AAFOLC_03300

6. Shikimate kinase (SHKK), EC 2.7.1.71
   ATP + Shikimate → ADP + H+ + Shikimate 5-phosphate  (cytosol)
   Genes: AAFOLC_06060

7. 3-phosphoshikimate 1-carboxyvinyltransferase (PSCVT), EC 2.5.1.19
   Phosphoenolpyruvate + Shikimate 5-phosphate ⇌ 5-O-(1-Carboxyvinyl)-3-phosphoshikimate + Phosphate  (cytosol)
   Genes: AAFOLC_19250

8. Chorismate synthase (CHORS), EC 4.2.3.5
   5-O-(1-Carboxyvinyl)-3-phosphoshikimate → Chorismate + Phosphate  (cytosol)
   Genes: AAFOLC_17240

9. Anthranilate synthase (ANS), EC 4.1.3.27
   Chorismate + L-Glutamine → Anthranilate + L-Glutamate + H+ + Pyruvate  (cytosol)
   Genes: AAFOLC_14980 or (AAFOLC_14975 and AAFOLC_14980)

10. Anthranilate phosphoribosyltransferase (ANPRT), EC 2.4.2.18
   Anthranilate + 5-Phospho-alpha-D-ribose 1-diphosphate → Diphosphate + N-(5-Phospho-D-ribosyl)anthranilate  (cytosol)
   Genes: AAFOLC_14985

11. Phosphoribosylanthranilate isomerase (irreversible) (PRAIi), EC 5.3.1.24
   N-(5-Phospho-D-ribosyl)anthranilate → 1-(2-Carboxyphenylamino)-1-deoxy-D-ribulose 5-phosphate  (cytosol)
   Genes: AAFOLC_22500

12. Indole-3-glycerol-phosphate synthase (IGPS), EC 4.1.1.48
   1-(2-Carboxyphenylamino)-1-deoxy-D-ribulose 5-phosphate + H+ → C'-(3-Indolyl)-glycerol 3-phosphate + CO2 + H2O  (cytosol)
   Genes: AAFOLC_14990

13. Tryptophan synthase (indoleglycerol phosphate) (TRPS1), EC 4.2.1.20
   C'-(3-Indolyl)-glycerol 3-phosphate + L-Serine → Glyceraldehyde 3-phosphate + H2O + L-Tryptophan  (cytosol)
   Genes: AAFOLC_22495

14. Tryptophan synthase (indoleglycerol phosphate) (TRPS3), EC 4.1.2.8, 4.2.1.20
   C'-(3-Indolyl)-glycerol 3-phosphate → Glyceraldehyde 3-phosphate + Indole  (cytosol)
   Genes: AAFOLC_22485 and AAFOLC_22495

15. Tryptophan synthase (indole) (TRPS2), EC 4.2.1.122, 4.2.1.20
   Indole + L-Serine → H2O + L-Tryptophan  (cytosol)
   Genes: AAFOLC_22495 or (AAFOLC_22485 and AAFOLC_22495)

16. Phenylalanine transaminase (PHETA1), EC 2.6.1.1, 2.6.1.5, 2.6.1.57, 2.6.1.9
   2-Oxoglutarate + L-Phenylalanine ⇌ L-Glutamate + Phenylpyruvate  (cytosol)
   Genes: AAFOLC_03665 or AAFOLC_04000 or AAFOLC_05145 or AAFOLC_05700 or AAFOLC_09940 or AAFOLC_10975

17. Tyrosine transaminase (TYRTA), EC 2.6.1.1, 2.6.1.5, 2.6.1.57, 2.6.1.9
   2-Oxoglutarate + L-Tyrosine ⇌ 3-(4-Hydroxyphenyl)pyruvate + L-Glutamate  (cytosol)
   Genes: AAFOLC_03665 or AAFOLC_04000 or AAFOLC_05145 or AAFOLC_05700 or AAFOLC_09940 or AAFOLC_10975

18. Tyrosine transaminase  irreversible (TYRTAi), EC 2.6.1.1, 2.6.1.5, 2.6.1.57, 2.6.1.9
   3-(4-Hydroxyphenyl)pyruvate + L-Glutamate → 2-Oxoglutarate + L-Tyrosine  (cytosol)
   Genes: AAFOLC_09940

19. Chorismate mutase (CHORM), EC 5.4.99.5
   Chorismate → Prephenate  (cytosol)
   Genes: AAFOLC_03595

20. Prephenate dehydrogenase (PPND), EC 1.3.1.12
   Nicotinamide adenine dinucleotide + Prephenate → 3-(4-Hydroxyphenyl)pyruvate + CO2 + Nicotinamide adenine dinucleotide - reduced  (cytosol)
   Genes: AAFOLC_05150 or AAFOLC_19250

21. Prephenate dehydratase (PPNDH), EC 4.2.1.51, 4.2.1.91
   H+ + Prephenate → CO2 + H2O + Phenylpyruvate  (cytosol)
   Genes: AAFOLC_03595

22. Indole 3 pyruvate decarboxylase (INDPYRD), EC 4.1.1.43, 4.1.1.74
   H+ + Indolepyruvate ⇌ CO2 + Indole 3 acetaldehyde  (cytosol)

23. Aldehyde dehydrogenase  indole 3 acetaldehyde  NADP (ALDD20y), EC 1.2.1.5
   H2O + Indole 3 acetaldehyde + Nicotinamide adenine dinucleotide phosphate → 2 H+ + Indole 3 acetate + Nicotinamide adenine dinucleotide phosphate - reduced  (cytosol)
   Genes: AAFOLC_02270 or AAFOLC_16815 or AAFOLC_20965

Genes: AAFOLC_02270, AAFOLC_16815, AAFOLC_20965, AAFOLC_08440, AAFOLC_11030, AAFOLC_14985, AAFOLC_14980, AAFOLC_14975, AAFOLC_03595, AAFOLC_17240, AAFOLC_09835, AAFOLC_06065, AAFOLC_03500, AAFOLC_08435, AAFOLC_14990, AAFOLC_03665, AAFOLC_04000, AAFOLC_05145, AAFOLC_05700, AAFOLC_09940, AAFOLC_10975, AAFOLC_05150, AAFOLC_19250, AAFOLC_22500, AAFOLC_03300, AAFOLC_06060, AAFOLC_22495, AAFOLC_22485